Bacillus_thermoamylovorans (opencobra/cobratoolbox): Transport, extracellular (part 2 of 2)
Organism: Caldibacillus thermoamylovorans
187 reactions and 160 genes.

88. Glycyl-L-phenylalanine transport via ABC system (GLYPHEabc)
   H2O [cytosol] + ATP [cytosol] + Glycylphenylalanine [extracellular space] → H+ [cytosol] + ADP [cytosol] + phosphate [cytosol] + Glycylphenylalanine [cytosol]
   Genes: (g.239847.CDS.3375 or g.239847.CDS.3232 or g.239847.CDS.1998 or g.239847.CDS.3222) or (g.239847.CDS.3602 or g.239847.CDS.1038) or g.239847.CDS.3070 or (g.239847.CDS.3085 or g.239847.CDS.3088 or g.239847.CDS.1494 or g.239847.CDS.1388 or g.239847.CDS.3170 or g.239847.CDS.1025)

89. Glycyl-L-proline transport via ABC system (GLYPROabc)
   H2O [cytosol] + ATP [cytosol] + Glycylproline [extracellular space] → H+ [cytosol] + ADP [cytosol] + phosphate [cytosol] + Glycylproline [cytosol]
   Genes: (g.239847.CDS.3375 or g.239847.CDS.3232 or g.239847.CDS.3222 or g.239847.CDS.1998) or (g.239847.CDS.3602 or g.239847.CDS.1038) or g.239847.CDS.3070 or (g.239847.CDS.1025 or g.239847.CDS.1388 or g.239847.CDS.3170 or g.239847.CDS.3088 or g.239847.CDS.1494 or g.239847.CDS.3085)

90. Glycyl-L-tyrosine transport via ABC system (GLYTYRabc)
   H2O [cytosol] + ATP [cytosol] + Glycyl-L-tyrosine [extracellular space] → H+ [cytosol] + ADP [cytosol] + phosphate [cytosol] + Glycyl-L-tyrosine [cytosol]
   Genes: (g.239847.CDS.3222 or g.239847.CDS.1998 or g.239847.CDS.3375 or g.239847.CDS.3232) or (g.239847.CDS.3602 or g.239847.CDS.1038) or g.239847.CDS.3070 or (g.239847.CDS.1025 or g.239847.CDS.1388 or g.239847.CDS.3170 or g.239847.CDS.3088 or g.239847.CDS.1494 or g.239847.CDS.3085)

91. glycine reversible transport via proton symport (GLYt2r)
   H+ [extracellular space] + Glycine [extracellular space] ⇌ H+ [cytosol] + Glycine [cytosol]
   Genes: g.239847.CDS.608 or g.239847.CDS.485

92. Guanine transport (GUAt)
   Guanine [extracellular space] ⇌ Guanine [cytosol]

93. guanine transport in via proton symport (GUAt2)
   H+ [extracellular space] + Guanine [extracellular space] → H+ [cytosol] + Guanine [cytosol]

94. H2O transport via diffusion (H2Ot)
   H2O [extracellular space] ⇌ H2O [cytosol]
   Genes: unknown gene

95. h2s transport (diffusion) (H2St)
   Hydrogen sulfide [extracellular space] ⇌ Hydrogen sulfide [cytosol]

96. Heme transport via ABC system (HEMEti), EC 3.6.3.41
   H2O [cytosol] + ATP [cytosol] + Protoheme [extracellular space] → H+ [cytosol] + ADP [cytosol] + phosphate [cytosol] + Protoheme [cytosol]

97. hexanesulfonate transport via ABC system (HEXSabc)
   H2O [cytosol] + ATP [cytosol] + hexanesulfonate [extracellular space] → H+ [cytosol] + ADP [cytosol] + phosphate [cytosol] + hexanesulfonate [cytosol]
   Genes: g.239847.CDS.1409 and g.239847.CDS.1665 and g.239847.CDS.1497

98. Mercury (Hg+2) ABC transporter (HG2abc)
   H2O [cytosol] + ATP [cytosol] + Hg2+ [cytosol] → H+ [cytosol] + ADP [cytosol] + phosphate [cytosol] + Hg2+ [extracellular space]
   Genes: g.239847.CDS.809 or g.239847.CDS.3447 or g.239847.CDS.259

99. L-histidine reversible transport via proton symport (HISt2r)
   H+ [extracellular space] + L-histidine [extracellular space] ⇌ H+ [cytosol] + L-histidine [cytosol]

100. Hypoxanthine transport irreversible (HYXNti)
   Hypoxanthine [extracellular space] → Hypoxanthine [cytosol]
   Genes: g.239847.CDS.137 or g.239847.CDS.942

101. L-isoleucine transport via ABC system (ILEabc)
   H2O [cytosol] + ATP [cytosol] + L-isoleucine [extracellular space] → H+ [cytosol] + ADP [cytosol] + phosphate [cytosol] + L-isoleucine [cytosol]
   Genes: g.239847.CDS.2451 or g.239847.CDS.2881 or g.239847.CDS.2558 or g.239847.CDS.2829 or (g.239847.CDS.2687 or g.239847.CDS.2957)

102. L-isoleucine reversible transport via proton symport (ILEt2r)
   H+ [extracellular space] + L-isoleucine [extracellular space] ⇌ H+ [cytosol] + L-isoleucine [cytosol]
   Genes: g.239847.CDS.1832 or g.239847.CDS.1558

103. Indole-3-acetate transport in via proton symport reversible (IND3ACt2r)
   H+ [extracellular space] + indole-3-acetate [extracellular space] ⇌ H+ [cytosol] + indole-3-acetate [cytosol]

104. Inosine transport (diffusion) (INSt)
   Inosine [extracellular space] ⇌ Inosine [cytosol]

105. isethionate transport via ABC system (ISETACabc)
   H2O [cytosol] + ATP [cytosol] + Isethionic acid [extracellular space] → H+ [cytosol] + ADP [cytosol] + phosphate [cytosol] + Isethionic acid [cytosol]
   Genes: g.239847.CDS.1497 and g.239847.CDS.1409 and g.239847.CDS.1665

106. L-cysteate transport via ABC system (LCYSTabc)
   H2O [cytosol] + ATP [cytosol] + L-cysteate(1-) [extracellular space] → H+ [cytosol] + ADP [cytosol] + phosphate [cytosol] + L-cysteate(1-) [cytosol]
   Genes: g.239847.CDS.1497 and g.239847.CDS.1409 and g.239847.CDS.1665

107. L-leucine transport via ABC system (LEUabc)
   H2O [cytosol] + ATP [cytosol] + L-leucine [extracellular space] → H+ [cytosol] + ADP [cytosol] + phosphate [cytosol] + L-leucine [cytosol]
   Genes: g.239847.CDS.2451 or g.239847.CDS.2881 or g.239847.CDS.2558 or g.239847.CDS.2829 or (g.239847.CDS.2687 or g.239847.CDS.2957)

108. L-leucine reversible transport via proton symport (LEUt2r)
   H+ [extracellular space] + L-leucine [extracellular space] ⇌ H+ [cytosol] + L-leucine [cytosol]
   Genes: g.239847.CDS.1832 or g.239847.CDS.1558

109. L-lysine transport out via proton antiport reversible (LYSt3r)
   H+ [extracellular space] + L-lysinium(1+) [cytosol] ⇌ H+ [cytosol] + L-lysinium(1+) [extracellular space]
   Genes: g.239847.CDS.2637

110. L-lyxose transport via ABC system (LYXabc)
   H2O [cytosol] + ATP [cytosol] + L-Lyxose [extracellular space] → H+ [cytosol] + ADP [cytosol] + phosphate [cytosol] + L-Lyxose [cytosol]

111. L-lactate reversible transport via proton symport (L_LACt2r)
   H+ [extracellular space] + (S)-lactate [extracellular space] ⇌ H+ [cytosol] + (S)-lactate [cytosol]

112. maltohexaose transport via ABC system (MALTHXabc)
   H2O [cytosol] + ATP [cytosol] + Maltohexaose [extracellular space] → H+ [cytosol] + ADP [cytosol] + phosphate [cytosol] + Maltohexaose [cytosol]
   Genes: (g.239847.CDS.730 or g.239847.CDS.902) or (g.239847.CDS.527 or g.239847.CDS.918) or (g.239847.CDS.712 or g.239847.CDS.146)

113. Maltotriose transport via ABC system (MALTTRabc), EC 3.6.3
   H2O [cytosol] + ATP [cytosol] + maltotriose [extracellular space] → H+ [cytosol] + ADP [cytosol] + phosphate [cytosol] + maltotriose [cytosol]
   Genes: unknown gene and (g.239847.CDS.146 or g.239847.CDS.712) and (g.239847.CDS.730 or g.239847.CDS.902) and (g.239847.CDS.527 or g.239847.CDS.918)

114. maltose transport via ABC system (MALTabc), EC 3.6.3.19
   H2O [cytosol] + ATP [cytosol] + Maltose [extracellular space] → H+ [cytosol] + ADP [cytosol] + phosphate [cytosol] + Maltose [cytosol]
   Genes: (unknown gene and (g.239847.CDS.3281 or g.239847.CDS.3140) and (g.239847.CDS.3599 or g.239847.CDS.3654)) or g.239847.CDS.321 or ((g.239847.CDS.918 or g.239847.CDS.527) and (g.239847.CDS.730 or g.239847.CDS.902) and (g.239847.CDS.712 or g.239847.CDS.146))

115. maltose transport via PEP:Pyr PTS (MALTpts)
   Phosphoenolpyruvate [cytosol] + Maltose [extracellular space] → pyruvate [cytosol] + Maltose 6-phosphate [cytosol]
   Genes: g.239847.CDS.255 and (g.239847.CDS.383 or g.239847.CDS.1373) and g.239847.CDS.255 and g.239847.CDS.734

116. D-mannose transport via PEP:Pyr PTS (MANpts)
   Phosphoenolpyruvate [cytosol] + D-Mannose [extracellular space] → pyruvate [cytosol] + D-Mannose 6-phosphate [cytosol]
   Genes: g.239847.CDS.2987 or ((g.239847.CDS.383 or g.239847.CDS.1373) and g.239847.CDS.2334 and g.239847.CDS.734 and g.239847.CDS.2176 and g.239847.CDS.2176)

117. L-methionyl-L-alanine transport via ABC system (METALAabc)
   H2O [cytosol] + ATP [cytosol] + L-methionyl-L-alanine [extracellular space] → H+ [cytosol] + ADP [cytosol] + phosphate [cytosol] + L-methionyl-L-alanine [cytosol]
   Genes: (g.239847.CDS.3232 or g.239847.CDS.3375 or g.239847.CDS.1998 or g.239847.CDS.3222) or (g.239847.CDS.1038 or g.239847.CDS.3602) or g.239847.CDS.3070 or (g.239847.CDS.3170 or g.239847.CDS.1388 or g.239847.CDS.1025 or g.239847.CDS.3085 or g.239847.CDS.1494 or g.239847.CDS.3088)

118. D-methionine transport via ABC system (METDabc)
   H2O [cytosol] + ATP [cytosol] + D-Methionine [extracellular space] → H+ [cytosol] + ADP [cytosol] + phosphate [cytosol] + D-Methionine [cytosol]
   Genes: unknown gene and (g.239847.CDS.3419 or g.239847.CDS.2359) and (g.239847.CDS.3665 or g.239847.CDS.2037)

119. L-methionine S-oxide transport via ABC system (METSOX1abc)
   H2O [cytosol] + ATP [cytosol] + L-Methionine Sulfoxide [extracellular space] → H+ [cytosol] + ADP [cytosol] + phosphate [cytosol] + L-Methionine Sulfoxide [cytosol]
   Genes: (g.239847.CDS.3419 or g.239847.CDS.2359) and (g.239847.CDS.3665 or g.239847.CDS.2037) and unknown gene

120. L-methionine-S-oxide reductase, reversible (METSOXR1r)
   Reduced thioredoxin + L-Methionine Sulfoxide ⇌ H2O + Oxidized thioredoxin + L-methionine  (cytosol)
   Genes: g.239847.CDS.2329 or g.239847.CDS.2288

121. L-methionine reversible transport via proton symport (METt2r)
   H+ [extracellular space] + L-methionine [extracellular space] ⇌ H+ [cytosol] + L-methionine [cytosol]

122. L-methionine R-oxide transport via ABC system (METSOX2abc)
   H2O [cytosol] + ATP [cytosol] + L-methionine-R-sulfoxide [extracellular space] → H+ [cytosol] + ADP [cytosol] + phosphate [cytosol] + L-methionine-R-sulfoxide [cytosol]
   Genes: unknown gene and (g.239847.CDS.2359 or g.239847.CDS.3419) and (g.239847.CDS.3665 or g.239847.CDS.2037)

123. L-methionine transport via ABC system (METabc)
   H2O [cytosol] + ATP [cytosol] + L-methionine [extracellular space] → H+ [cytosol] + ADP [cytosol] + phosphate [cytosol] + L-methionine [cytosol]
   Genes: (g.239847.CDS.3419 or g.239847.CDS.2359) and (g.239847.CDS.2037 or g.239847.CDS.3665) and unknown gene

124. Menaquinone secretion/ uptake (menaquinone 8) (MK8t)
   Menaquinone 8 [cytosol] ⇌ Menaquinone 8 [extracellular space]

125. mannitol transport via PEP:Pyr PTS (MNLpts)
   Phosphoenolpyruvate [cytosol] + D-Mannitol [extracellular space] → pyruvate [cytosol] + D-Mannitol 1-phosphate [cytosol]
   Genes: unknown gene and (g.239847.CDS.1373 or g.239847.CDS.383) and unknown gene and g.239847.CDS.734 and unknown gene

126. manganese transport via ABC system (MNabc), EC 3.6.3.35
   H2O [cytosol] + ATP [cytosol] + Mn2+ [extracellular space] → H+ [cytosol] + ADP [cytosol] + phosphate [cytosol] + Mn2+ [cytosol]
   Genes: g.239847.CDS.467 and g.239847.CDS.309 and g.239847.CDS.304 and g.239847.CDS.698

127. manganese transport in via proton symport (MNt2)
   H+ [extracellular space] + Mn2+ [extracellular space] → H+ [cytosol] + Mn2+ [cytosol]
   Genes: g.239847.CDS.93

128. MOPS transport via ABC system (MOPSabc)
   H2O [cytosol] + ATP [cytosol] + 3-(n-Morpholino)Propanesulfonic Acid [extracellular space] → H+ [cytosol] + ADP [cytosol] + phosphate [cytosol] + 3-(n-Morpholino)Propanesulfonic Acid [cytosol]
   Genes: g.239847.CDS.1497 and g.239847.CDS.1409 and g.239847.CDS.1665

129. methanesulfonate transport via ABC system (periplasm) (MSO3abc)
   H2O [cytosol] + ATP [cytosol] + methanesulfonate [extracellular space] → H+ [cytosol] + ADP [cytosol] + phosphate [cytosol] + methanesulfonate [cytosol]
   Genes: g.239847.CDS.1665 and g.239847.CDS.1409 and g.239847.CDS.1497

130. Nicotinic acid transport by proton symport reversible (NACt2r)
   H+ [cytosol] + Nicotinate [cytosol] ⇌ H+ [extracellular space] + Nicotinate [extracellular space]

131. sodium proton antiporter (H:NA is 1:1) (NAt3_1)
   H+ [extracellular space] + Sodium [cytosol] ⇌ H+ [cytosol] + Sodium [extracellular space]
   Genes: (g.239847.CDS.2119 and unknown genes or (g.239847.CDS.3290 and unknown gene)

132. NH4tb
   Ammonium [extracellular space] ⇌ Ammonium [cytosol]
   Genes: g.239847.CDS.19

133. nitrite transport in via proton symport, reversible (NO2t2r)
   H+ [extracellular space] + Nitrite [extracellular space] ⇌ H+ [cytosol] + Nitrite [cytosol]
   Genes: g.239847.CDS.1849 or g.239847.CDS.463

134. nitrate transport in via proton symport (NO3t2)
   H+ [extracellular space] + Nitrate [extracellular space] → H+ [cytosol] + Nitrate [cytosol]
   Genes: g.239847.CDS.463 or g.239847.CDS.1849

135. o2 transport (diffusion) (O2t)
   O2 [extracellular space] ⇌ O2 [cytosol]
   Genes: unknown gene

136. fatty acid transport via diffusion (OCDCEAtr)
   octadecenoate (n-C18:1) [extracellular space] ⇌ octadecenoate (n-C18:1) [cytosol]

137. Lead (Pb+2) ABC transporter (PBt)
   H2O [cytosol] + ATP [cytosol] + Lead [cytosol] → H+ [cytosol] + ADP [cytosol] + phosphate [cytosol] + Lead [extracellular space]
   Genes: g.239847.CDS.259 or g.239847.CDS.3447 or g.239847.CDS.809

138. L-phenylalanine reversible transport via proton symport (PHEt2r)
   H+ [extracellular space] + L-phenylalanine [extracellular space] ⇌ H+ [cytosol] + L-phenylalanine [cytosol]

139. phosphate transport via ABC system (PIabc), EC 3.6.3.27
   H2O [cytosol] + ATP [cytosol] + phosphate [extracellular space] → H+ [cytosol] + ADP [cytosol] + 2 phosphate [cytosol]
   Genes: (g.239847.CDS.1377 or g.239847.CDS.1614) and (g.239847.CDS.1669 or g.239847.CDS.1886) and (g.239847.CDS.1321 or g.239847.CDS.1812) and (g.239847.CDS.1551 or g.239847.CDS.1047)

140. PIt6b
   H+ [extracellular space] + phosphate [extracellular space] ⇌ H+ [cytosol] + phosphate [cytosol]
   Genes: g.239847.CDS.766 or g.239847.CDS.971

141. PIt7ir
   3 Sodium [extracellular space] + phosphate [extracellular space] → phosphate [cytosol] + 3 Sodium [cytosol]
   Genes: g.239847.CDS.2088

142. Pantothenate sodium symporter (PNTOt4)
   Sodium [extracellular space] + (R)-Pantothenate [extracellular space] → Sodium [cytosol] + (R)-Pantothenate [cytosol]
   Genes: g.239847.CDS.917

143. Diphosphate export via proton symport (PPIt2e)
   H+ [cytosol] + Diphosphate [cytosol] → H+ [extracellular space] + Diphosphate [extracellular space]
   Genes: g.239847.CDS.971 or g.239847.CDS.766

144. 3-phenylpropionate transport via proton symport, reversible (PPPNt2r)
   H+ [extracellular space] + Phenylpropanoate [extracellular space] ⇌ H+ [cytosol] + Phenylpropanoate [cytosol]
   Genes: g.239847.CDS.894

145. transport of proline via PAT4 (PROPAT4te)
   L-proline [extracellular space] ⇌ L-proline [cytosol]
   Genes: g.239847.CDS.121 or g.239847.CDS.3294

146. L-proline transport via ABC system (PROabc)
   H2O [cytosol] + ATP [cytosol] + L-proline [extracellular space] → H+ [cytosol] + ADP [cytosol] + phosphate [cytosol] + L-proline [cytosol]
   Genes: (g.239847.CDS.1126 or g.239847.CDS.1658) or (g.239847.CDS.460 or g.239847.CDS.1316)

147. L proline transport in via proton symport (PROt2)
   H+ [extracellular space] + L-proline [extracellular space] → H+ [cytosol] + L-proline [cytosol]
   Genes: g.239847.CDS.121 or g.239847.CDS.3294

148. Na+/Proline-L symporter (PROt4)
   Sodium [extracellular space] + L-proline [extracellular space] → Sodium [cytosol] + L-proline [cytosol]
   Genes: g.239847.CDS.2679 or g.239847.CDS.3030

149. Putrescine-ABC transport (PTRCabc), EC 3.6.3.31
   H2O [cytosol] + ATP [cytosol] + Putrescine [extracellular space] → H+ [cytosol] + ADP [cytosol] + phosphate [cytosol] + Putrescine [cytosol]
   Genes: g.239847.CDS.670 and unknown genes and g.239847.CDS.606 and g.239847.CDS.583 and g.239847.CDS.500

150. Pyridoxamine transport via ECF transporter (PYDAMabc)
   H2O [cytosol] + ATP [cytosol] + Pyridoxamine [extracellular space] → H+ [cytosol] + ADP [cytosol] + phosphate [cytosol] + Pyridoxamine [cytosol]

151. Pyridoxine transport via ECF transporter (PYDXNabc)
   H2O [cytosol] + ATP [cytosol] + Pyridoxine [extracellular space] → H+ [cytosol] + ADP [cytosol] + phosphate [cytosol] + Pyridoxine [cytosol]

152. Pyridoxal transport via ECF transporter (PYDXabc)
   H2O [cytosol] + ATP [cytosol] + Pyridoxal [extracellular space] → H+ [cytosol] + ADP [cytosol] + phosphate [cytosol] + Pyridoxal [cytosol]

153. Ubiquinone-8 uptake via ABC transporter (Q8abc)
   H2O [cytosol] + ATP [cytosol] + Ubiquinone-8 [extracellular space] → H+ [cytosol] + ADP [cytosol] + phosphate [cytosol] + Ubiquinone-8 [cytosol]

154. riboflavin transport in via proton symport reversible (RIBFLVt2r)
   H+ [extracellular space] + Riboflavin [extracellular space] ⇌ H+ [cytosol] + Riboflavin [cytosol]
   Genes: g.239847.CDS.2688

155. L-rhamnose transport via proton symport (2 per proton) (RMNt2_1)
   H+ [extracellular space] + 2 L-Rhamnose [extracellular space] ⇌ H+ [cytosol] + 2 L-Rhamnose [cytosol]

156. salicin transport via PEP:Pyr PTS (SALCpts)
   Phosphoenolpyruvate [cytosol] + Salicin [extracellular space] → Salicin 6-phosphate [cytosol] + pyruvate [cytosol]
   Genes: (g.239847.CDS.1373 or g.239847.CDS.383) and (g.239847.CDS.299 or g.239847.CDS.3516 or g.239847.CDS.3007) and g.239847.CDS.734 and (g.239847.CDS.299 or g.239847.CDS.3516 or g.239847.CDS.3007) and (g.239847.CDS.3007 or g.239847.CDS.3516 or g.239847.CDS.299)

157. D sorbitol transport via PEPPyr PTS (SBTpts)
   Phosphoenolpyruvate [cytosol] + D-glucitol [extracellular space] → pyruvate [cytosol] + D-Sorbitol 6-phosphate [cytosol]
   Genes: unknown genes and (g.239847.CDS.383 or g.239847.CDS.1373) and unknown gene and g.239847.CDS.734

158. L-serine reversible transport via proton symport (SERt2r)
   H+ [extracellular space] + L-serine [extracellular space] ⇌ H+ [cytosol] + L-serine [cytosol]
   Genes: (g.239847.CDS.485 or g.239847.CDS.608) or g.239847.CDS.3034

159. Siroheme transport via ABC system (SHEMEabc)
   H2O [cytosol] + ATP [cytosol] + Siroheme [extracellular space] → H+ [cytosol] + ADP [cytosol] + phosphate [cytosol] + Siroheme [cytosol]

160. sulfate transport in via proton symport (SO4t2)
   H+ [extracellular space] + sulfate [extracellular space] ⇌ H+ [cytosol] + sulfate [cytosol]

161. spermidine transport via ABC system (SPMDabc), EC 3.6.3.31
   H2O [cytosol] + ATP [cytosol] + Spermidine [extracellular space] → H+ [cytosol] + ADP [cytosol] + phosphate [cytosol] + Spermidine [cytosol]
   Genes: g.239847.CDS.670 and unknown genes and g.239847.CDS.606 and g.239847.CDS.583 and g.239847.CDS.500

162. succinate transport via proton symport (SUCCt2r)
   H+ [extracellular space] + Succinate [extracellular space] ⇌ H+ [cytosol] + Succinate [cytosol]

163. sucrose transport via PEP:Pyr PTS (SUCpts)
   Phosphoenolpyruvate [cytosol] + Sucrose [extracellular space] → pyruvate [cytosol] + Sucrose 6-phosphate [cytosol]
   Genes: g.239847.CDS.734 and unknown gene and (g.239847.CDS.383 or g.239847.CDS.1373) and unknown gene

164. sulfoacetate transport via ABC system (SULFACabc)
   H2O [cytosol] + ATP [cytosol] + sulfoacetate [extracellular space] → H+ [cytosol] + ADP [cytosol] + phosphate [cytosol] + sulfoacetate [cytosol]
   Genes: g.239847.CDS.1497 and g.239847.CDS.1409 and g.239847.CDS.1665

165. taurine transport via ABC system (TAURabc), EC 3.6.3.36
   H2O [cytosol] + ATP [cytosol] + Taurine [extracellular space] → H+ [cytosol] + ADP [cytosol] + phosphate [cytosol] + Taurine [cytosol]
   Genes: g.239847.CDS.1497 and g.239847.CDS.1665 and g.239847.CDS.1409

166. thymidine transport in via proton symport reversible (THMDt2r)
   H+ [extracellular space] + Thymidine [extracellular space] ⇌ H+ [cytosol] + Thymidine [cytosol]

167. thiamine transport via ABC system (THMabc)
   H2O [cytosol] + ATP [cytosol] + Thiamin [extracellular space] → H+ [cytosol] + ADP [cytosol] + phosphate [cytosol] + Thiamin [cytosol]
   Genes: unknown gene

168. L-threonine reversible transport via proton symport (THRt2r)
   H+ [extracellular space] + L-threonine [extracellular space] ⇌ H+ [cytosol] + L-threonine [cytosol]

169. trehalose transport via PEP:Pyr PTS (TREpts), EC 2.7.1.69
   Phosphoenolpyruvate [cytosol] + Trehalose [extracellular space] → pyruvate [cytosol] + alpha,alpha-Trehalose 6-phosphate [cytosol]
   Genes: g.239847.CDS.488 and (g.239847.CDS.1373 or g.239847.CDS.383) and g.239847.CDS.488 and g.239847.CDS.734

170. L-tryptophan reversible transport via proton symport (TRPt2r)
   H+ [extracellular space] + L-tryptophan [extracellular space] ⇌ H+ [cytosol] + L-tryptophan [cytosol]
   Genes: g.239847.CDS.1583

171. L-tyrosine reversible transport via proton symport (TYRt2r)
   H+ [extracellular space] + L-tyrosine [extracellular space] ⇌ H+ [cytosol] + L-tyrosine [cytosol]

172. uracil transport in via proton symport (URAt2)
   H+ [extracellular space] + uracil [extracellular space] → H+ [cytosol] + uracil [cytosol]
   Genes: g.239847.CDS.3041

173. uridine transport in via proton symport reversible (URIt2r)
   H+ [extracellular space] + Uridine [extracellular space] ⇌ H+ [cytosol] + Uridine [cytosol]

174. L-valine transport via ABC system (VALabc)
   H2O [cytosol] + ATP [cytosol] + L-valine [extracellular space] → H+ [cytosol] + ADP [cytosol] + phosphate [cytosol] + L-valine [cytosol]
   Genes: g.239847.CDS.2451 or g.239847.CDS.2881 or g.239847.CDS.2558 or g.239847.CDS.2829 or (g.239847.CDS.2687 or g.239847.CDS.2957)

175. L-valine reversible transport via proton symport (VALt2r)
   H+ [extracellular space] + L-valine [extracellular space] ⇌ H+ [cytosol] + L-valine [cytosol]
   Genes: g.239847.CDS.1832 or g.239847.CDS.1558

176. xanthine transport in via proton symport (XANt2)
   H+ [extracellular space] + Xanthine [extracellular space] → H+ [cytosol] + Xanthine [cytosol]
   Genes: g.239847.CDS.2605

177. D-xylose transport via ABC system (XYLabc)
   H2O [cytosol] + ATP [cytosol] + aldehydo-D-xylose [extracellular space] → H+ [cytosol] + ADP [cytosol] + phosphate [cytosol] + aldehydo-D-xylose [cytosol]

178. Major Facilitator(MFS) TCDB:2.A.18.6.3 (r1144)
   Sodium [extracellular space] + L-glutamate(1-) [extracellular space] → L-glutamate(1-) [cytosol] + Sodium [cytosol]
   Genes: g.239847.CDS.3221 or g.239847.CDS.3467

179. Major Facilitator(MFS) TCDB:2.A.1.14.6 (r2137)
   Chloride [extracellular space] ⇌ Chloride [cytosol]
   Genes: unknown gene

180. Copper transport via ABC system (Cuabc), EC 3.6.3.4
   H2O [cytosol] + ATP [cytosol] + Cu2+ [extracellular space] → H+ [cytosol] + ADP [cytosol] + phosphate [cytosol] + Cu2+ [cytosol]
   Genes: g.239847.CDS.3447 or g.239847.CDS.809 or g.239847.CDS.259

181. Copper export via ATPase (Cut1), EC 3.6.3, 3.6.3.4
   H2O [cytosol] + ATP [cytosol] + Cu2+ [cytosol] → H+ [cytosol] + ADP [cytosol] + phosphate [cytosol] + Cu2+ [extracellular space]
   Genes: g.239847.CDS.3447 or g.239847.CDS.809 or g.239847.CDS.259

182. magnesium transport via ABC system (MG2abc), EC 3.6.3.2
   H2O [cytosol] + ATP [cytosol] + magnesium [extracellular space] → H+ [cytosol] + ADP [cytosol] + phosphate [cytosol] + magnesium [cytosol]
   Genes: unknown gene

183. magnesium transport in/out via permease (no H+) (MGt5)
   magnesium [cytosol] ⇌ magnesium [extracellular space]
   Genes: g.239847.CDS.3610 or g.239847.CDS.353

184. propionate transporter, irreversible (PPAt2)
   propionate [cytosol] → propionate [extracellular space]

185. propionate transport in via proton symport irreversible (PPAt2i)
   H+ [extracellular space] + propionate [extracellular space] → H+ [cytosol] + propionate [cytosol]

186. D-ribose transport out via ABC system (RIBABCte)
   H2O [cytosol] + ATP [cytosol] + D-ribose [cytosol] → H+ [cytosol] + ADP [cytosol] + phosphate [cytosol] + D-ribose [extracellular space]
   Genes: g.239847.CDS.933 and unknown genes

187. D-ribose transport via ABC system (RIBabc), EC 3.6.3.17
   H2O [cytosol] + ATP [cytosol] + D-ribose [extracellular space] → H+ [cytosol] + ADP [cytosol] + phosphate [cytosol] + D-ribose [cytosol]
   Genes: g.239847.CDS.933 and unknown genes